A KEGG organism pathway
Organism: Shewanella denitrificans (Prokaryotes > Bacteria > other Gammaproteobacteria > Shewanella) (part 1 of 7)
Projected from a reference pathway through KEGG orthologs, so not all of it need apply to this organism.

Reaction sequence 1
(1) Acetyl-[acyl-carrier protein] + Malonyl-[acyl-carrier protein] <=> Acetoacetyl-[acp]. Acetyl-[acyl-carrier protein] + Malonyl-[acyl-carrier protein] <=> Acetoacetyl-[acp] + CO2 + Acyl-carrier protein (R04355, EC 2.3.1.179, 2.3.1.41). Catalysed by 3-oxoacyl-[acyl-carrier-protein] synthase I: Sden_1482; 3-oxoacyl-[acyl-carrier-protein] synthase II: Sden_2291.
(2) Acetoacetyl-[acp] <=> (3R)-3-Hydroxybutanoyl-[acyl-carrier protein]. (3R)-3-Hydroxybutanoyl-[acyl-carrier protein] + NADP+ <=> Acetoacetyl-[acp] + NADPH + H+ (R04533, EC 1.1.1.100). Catalysed by 3-oxoacyl-[acyl-carrier protein] reductase: Sden_1937, Sden_2293, Sden_3106.
(3) (3R)-3-Hydroxybutanoyl-[acyl-carrier protein] <=> But-2-enoyl-[acyl-carrier protein]. (3R)-3-Hydroxybutanoyl-[acyl-carrier protein] <=> But-2-enoyl-[acyl-carrier protein] + H2O (R04428, EC 4.2.1.59). Catalysed by 3-hydroxyacyl-[acyl-carrier protein] dehydratase / trans-2-decenoyl-[acyl-carrier protein] isomerase: Sden_2465; 3-hydroxyacyl-[acyl-carrier-protein] dehydratase: Sden_1565.
(4) But-2-enoyl-[acyl-carrier protein] <=> Butyryl-[acp]. Butyryl-[acp] + NAD+ <=> But-2-enoyl-[acyl-carrier protein] + NADH + H+ (R04429, EC 1.3.1.9). Catalysed by enoyl-[acyl-carrier protein] reductase / trans-2-enoyl-CoA reductase (NAD+): Sden_2487.
(5) Butyryl-[acp] + Malonyl-[acyl-carrier protein] <=> 3-Oxohexanoyl-[acp]. Butyryl-[acp] + Malonyl-[acyl-carrier protein] <=> 3-Oxohexanoyl-[acp] + CO2 + Acyl-carrier protein (R04952, EC 2.3.1.179, 2.3.1.41). Catalysed by 3-oxoacyl-[acyl-carrier-protein] synthase I: Sden_1482; 3-oxoacyl-[acyl-carrier-protein] synthase II: Sden_2291.
(6) 3-Oxohexanoyl-[acp] <=> (3R)-3-Hydroxyhexanoyl-[acyl-carrier protein]. (3R)-3-Hydroxyhexanoyl-[acyl-carrier protein] + NADP+ <=> 3-Oxohexanoyl-[acp] + NADPH + H+ (R04953, EC 1.1.1.100). Catalysed by 3-oxoacyl-[acyl-carrier protein] reductase: Sden_1937, Sden_2293, Sden_3106.
(7) (3R)-3-Hydroxyhexanoyl-[acyl-carrier protein] <=> trans-Hex-2-enoyl-[acp]. (3R)-3-Hydroxyhexanoyl-[acyl-carrier protein] <=> trans-Hex-2-enoyl-[acp] + H2O (R04954, EC 4.2.1.59). Catalysed by 3-hydroxyacyl-[acyl-carrier protein] dehydratase / trans-2-decenoyl-[acyl-carrier protein] isomerase: Sden_2465; 3-hydroxyacyl-[acyl-carrier-protein] dehydratase: Sden_1565.
(8) trans-Hex-2-enoyl-[acp] <=> Hexanoyl-[acp]. Hexanoyl-[acp] + NAD+ <=> trans-Hex-2-enoyl-[acp] + NADH + H+ (R04955, EC 1.3.1.9). Catalysed by enoyl-[acyl-carrier protein] reductase / trans-2-enoyl-CoA reductase (NAD+): Sden_2487.
(9) Hexanoyl-[acp] + Malonyl-[acyl-carrier protein] <=> 3-Oxooctanoyl-[acp]. Hexanoyl-[acp] + Malonyl-[acyl-carrier protein] <=> 3-Oxooctanoyl-[acp] + CO2 + Acyl-carrier protein (R04957, EC 2.3.1.179, 2.3.1.41). Catalysed by 3-oxoacyl-[acyl-carrier-protein] synthase I: Sden_1482; 3-oxoacyl-[acyl-carrier-protein] synthase II: Sden_2291.
(10) 3-Oxooctanoyl-[acp] <=> (3R)-3-Hydroxyoctanoyl-[acyl-carrier protein]. (3R)-3-Hydroxyoctanoyl-[acyl-carrier protein] + NADP+ <=> 3-Oxooctanoyl-[acp] + NADPH + H+ (R04536, EC 1.1.1.100). Catalysed by 3-oxoacyl-[acyl-carrier protein] reductase: Sden_1937, Sden_2293, Sden_3106.
(11) (3R)-3-Hydroxyoctanoyl-[acyl-carrier protein] <=> trans-Oct-2-enoyl-[acp]. (3R)-3-Hydroxyoctanoyl-[acyl-carrier protein] <=> trans-Oct-2-enoyl-[acp] + H2O (R04537, EC 4.2.1.59). Catalysed by 3-hydroxyacyl-[acyl-carrier protein] dehydratase / trans-2-decenoyl-[acyl-carrier protein] isomerase: Sden_2465; 3-hydroxyacyl-[acyl-carrier-protein] dehydratase: Sden_1565.
(12) trans-Oct-2-enoyl-[acp] <=> Octanoyl-[acp]. Octanoyl-[acp] + NAD+ <=> trans-Oct-2-enoyl-[acp] + NADH + H+ (R04958, EC 1.3.1.9). Catalysed by enoyl-[acyl-carrier protein] reductase / trans-2-enoyl-CoA reductase (NAD+): Sden_2487.
(13) Octanoyl-[acp] + Malonyl-[acyl-carrier protein] <=> 3-Oxodecanoyl-[acp]. Octanoyl-[acp] + Malonyl-[acyl-carrier protein] <=> 3-Oxodecanoyl-[acp] + CO2 + Acyl-carrier protein (R04960, EC 2.3.1.179, 2.3.1.41). Catalysed by 3-oxoacyl-[acyl-carrier-protein] synthase I: Sden_1482; 3-oxoacyl-[acyl-carrier-protein] synthase II: Sden_2291.
(14) 3-Oxodecanoyl-[acp] <=> (3R)-3-Hydroxydecanoyl-[acyl-carrier protein]. (3R)-3-Hydroxydecanoyl-[acyl-carrier protein] + NADP+ <=> 3-Oxodecanoyl-[acp] + NADPH (R04534, EC 1.1.1.100). Catalysed by 3-oxoacyl-[acyl-carrier protein] reductase: Sden_1937, Sden_2293, Sden_3106.
(15) (3R)-3-Hydroxydecanoyl-[acyl-carrier protein] <=> trans-Dec-2-enoyl-[acp]. (3R)-3-Hydroxydecanoyl-[acyl-carrier protein] <=> trans-Dec-2-enoyl-[acp] + H2O (R04535, EC 4.2.1.59). Catalysed by 3-hydroxyacyl-[acyl-carrier protein] dehydratase / trans-2-decenoyl-[acyl-carrier protein] isomerase: Sden_2465; 3-hydroxyacyl-[acyl-carrier-protein] dehydratase: Sden_1565.
(16) trans-Dec-2-enoyl-[acp] <=> Decanoyl-[acp]. Decanoyl-[acp] + NAD+ <=> trans-Dec-2-enoyl-[acp] + NADH + H+ (R04961, EC 1.3.1.9). Catalysed by enoyl-[acyl-carrier protein] reductase / trans-2-enoyl-CoA reductase (NAD+): Sden_2487.
(17) Decanoyl-[acp] + Malonyl-[acyl-carrier protein] <=> 3-Oxododecanoyl-[acp]. Decanoyl-[acp] + Malonyl-[acyl-carrier protein] <=> 3-Oxododecanoyl-[acp] + CO2 + Acyl-carrier protein (R04963, EC 2.3.1.179, 2.3.1.41). Catalysed by 3-oxoacyl-[acyl-carrier-protein] synthase I: Sden_1482; 3-oxoacyl-[acyl-carrier-protein] synthase II: Sden_2291.
(18) 3-Oxododecanoyl-[acp] <=> (3R)-3-Hydroxydodecanoyl-[acyl-carrier protein]. (3R)-3-Hydroxydodecanoyl-[acyl-carrier protein] + NADP+ <=> 3-Oxododecanoyl-[acp] + NADPH + H+ (R04964, EC 1.1.1.100). Catalysed by 3-oxoacyl-[acyl-carrier protein] reductase: Sden_1937, Sden_2293, Sden_3106.
(19) (3R)-3-Hydroxydodecanoyl-[acyl-carrier protein] <=> trans-Dodec-2-enoyl-[acp]. (3R)-3-Hydroxydodecanoyl-[acyl-carrier protein] <=> trans-Dodec-2-enoyl-[acp] + H2O (R04965, EC 4.2.1.59). Catalysed by 3-hydroxyacyl-[acyl-carrier protein] dehydratase / trans-2-decenoyl-[acyl-carrier protein] isomerase: Sden_2465; 3-hydroxyacyl-[acyl-carrier-protein] dehydratase: Sden_1565.
(20) trans-Dodec-2-enoyl-[acp] <=> Dodecanoyl-[acyl-carrier protein]. Dodecanoyl-[acyl-carrier protein] + NAD+ <=> trans-Dodec-2-enoyl-[acp] + NADH + H+ (R04724, EC 1.3.1.9). Catalysed by enoyl-[acyl-carrier protein] reductase / trans-2-enoyl-CoA reductase (NAD+): Sden_2487.
(21) Dodecanoyl-[acyl-carrier protein] + Malonyl-[acyl-carrier protein] <=> 3-Oxotetradecanoyl-[acp]. Dodecanoyl-[acyl-carrier protein] + Malonyl-[acyl-carrier protein] <=> 3-Oxotetradecanoyl-[acp] + CO2 + Acyl-carrier protein (R04726, EC 2.3.1.179, 2.3.1.41). Catalysed by 3-oxoacyl-[acyl-carrier-protein] synthase I: Sden_1482; 3-oxoacyl-[acyl-carrier-protein] synthase II: Sden_2291.
(22) 3-Oxotetradecanoyl-[acp] <=> (3R)-3-Hydroxytetradecanoyl-[acyl-carrier protein]. (3R)-3-Hydroxytetradecanoyl-[acyl-carrier protein] + NADP+ <=> 3-Oxotetradecanoyl-[acp] + NADPH + H+ (R04566, EC 1.1.1.100). Catalysed by 3-oxoacyl-[acyl-carrier protein] reductase: Sden_1937, Sden_2293, Sden_3106.
(23) (3R)-3-Hydroxytetradecanoyl-[acyl-carrier protein] <=> trans-Tetradec-2-enoyl-[acp]. (3R)-3-Hydroxytetradecanoyl-[acyl-carrier protein] <=> trans-Tetradec-2-enoyl-[acp] + H2O (R04568, EC 4.2.1.59). Catalysed by 3-hydroxyacyl-[acyl-carrier protein] dehydratase / trans-2-decenoyl-[acyl-carrier protein] isomerase: Sden_2465; 3-hydroxyacyl-[acyl-carrier-protein] dehydratase: Sden_1565.
(24) trans-Tetradec-2-enoyl-[acp] <=> Tetradecanoyl-[acp]. Tetradecanoyl-[acp] + NAD+ <=> trans-Tetradec-2-enoyl-[acp] + NADH + H+ (R04966, EC 1.3.1.9). Catalysed by enoyl-[acyl-carrier protein] reductase / trans-2-enoyl-CoA reductase (NAD+): Sden_2487.
(25) Tetradecanoyl-[acp] + Malonyl-[acyl-carrier protein] <=> 3-Oxohexadecanoyl-[acp]. Tetradecanoyl-[acp] + Malonyl-[acyl-carrier protein] <=> 3-Oxohexadecanoyl-[acp] + CO2 + Acyl-carrier protein (R04968, EC 2.3.1.179, 2.3.1.41). Catalysed by 3-oxoacyl-[acyl-carrier-protein] synthase I: Sden_1482; 3-oxoacyl-[acyl-carrier-protein] synthase II: Sden_2291.
(26) 3-Oxohexadecanoyl-[acp] <=> (3R)-3-Hydroxypalmitoyl-[acyl-carrier protein]. (3R)-3-Hydroxypalmitoyl-[acyl-carrier protein] + NADP+ <=> 3-Oxohexadecanoyl-[acp] + NADPH + H+ (R04543, EC 1.1.1.100). Catalysed by 3-oxoacyl-[acyl-carrier protein] reductase: Sden_1937, Sden_2293, Sden_3106.
(27) (3R)-3-Hydroxypalmitoyl-[acyl-carrier protein] <=> trans-Hexadec-2-enoyl-[acp]. (3R)-3-Hydroxypalmitoyl-[acyl-carrier protein] <=> trans-Hexadec-2-enoyl-[acp] + H2O (R04544, EC 4.2.1.59). Catalysed by 3-hydroxyacyl-[acyl-carrier protein] dehydratase / trans-2-decenoyl-[acyl-carrier protein] isomerase: Sden_2465; 3-hydroxyacyl-[acyl-carrier-protein] dehydratase: Sden_1565.
(28) trans-Hexadec-2-enoyl-[acp] <=> Hexadecanoyl-[acp]. Hexadecanoyl-[acp] + NAD+ <=> trans-Hexadec-2-enoyl-[acp] + NADH + H+ (R04969, EC 1.3.1.9). Catalysed by enoyl-[acyl-carrier protein] reductase / trans-2-enoyl-CoA reductase (NAD+): Sden_2487.

Reaction sequence 2 (genes listed for only part of it)
(1) Palmitoyl-CoA <=> trans-Hexadec-2-enoyl-CoA. Palmitoyl-CoA + FAD <=> trans-Hexadec-2-enoyl-CoA + FADH2 (R01279, EC 1.3.99.-). Catalysed by acyl-CoA dehydrogenase: Sden_1764, Sden_2115.
(2) trans-Hexadec-2-enoyl-CoA <=> (S)-3-Hydroxyhexadecanoyl-CoA. (S)-3-Hydroxyhexadecanoyl-CoA <=> trans-Hexadec-2-enoyl-CoA + H2O (R04738, EC 4.2.1.17). Catalysed by 3-hydroxyacyl-CoA dehydrogenase / enoyl-CoA hydratase / 3-hydroxybutyryl-CoA epimerase: Sden_1530; 3-hydroxyacyl-CoA dehydrogenase / enoyl-CoA hydratase / 3-hydroxybutyryl-CoA epimerase / enoyl-CoA isomerase: Sden_0015.
(3) (S)-3-Hydroxyhexadecanoyl-CoA <=> 3-Oxopalmitoyl-CoA. (S)-3-Hydroxyhexadecanoyl-CoA + NAD+ <=> 3-Oxopalmitoyl-CoA + NADH + H+ (R04737, EC 1.1.1.35). Catalysed by 3-hydroxyacyl-CoA dehydrogenase / enoyl-CoA hydratase / 3-hydroxybutyryl-CoA epimerase: Sden_1530; 3-hydroxyacyl-CoA dehydrogenase / enoyl-CoA hydratase / 3-hydroxybutyryl-CoA epimerase / enoyl-CoA isomerase: Sden_0015.
(4) 3-Oxopalmitoyl-CoA <=> Tetradecanoyl-CoA + Acetyl-CoA. Tetradecanoyl-CoA + Acetyl-CoA <=> CoA + 3-Oxopalmitoyl-CoA (R03991, EC 2.3.1.16). Catalysed by acetyl-CoA acyltransferase: Sden_0014, Sden_1529.
(5) Tetradecanoyl-CoA <=> trans-Tetradec-2-enoyl-CoA. Tetradecanoyl-CoA + FAD <=> trans-Tetradec-2-enoyl-CoA + FADH2 (R03990, EC 1.3.99.-). Catalysed by acyl-CoA dehydrogenase: Sden_1764, Sden_2115.
(6) trans-Tetradec-2-enoyl-CoA <=> (S)-3-Hydroxytetradecanoyl-CoA. (S)-3-Hydroxytetradecanoyl-CoA <=> trans-Tetradec-2-enoyl-CoA + H2O (R04740, EC 4.2.1.17). Catalysed by 3-hydroxyacyl-CoA dehydrogenase / enoyl-CoA hydratase / 3-hydroxybutyryl-CoA epimerase: Sden_1530; 3-hydroxyacyl-CoA dehydrogenase / enoyl-CoA hydratase / 3-hydroxybutyryl-CoA epimerase / enoyl-CoA isomerase: Sden_0015.
(7) (S)-3-Hydroxytetradecanoyl-CoA <=> 3-Oxotetradecanoyl-CoA. (S)-3-Hydroxytetradecanoyl-CoA + NAD+ <=> 3-Oxotetradecanoyl-CoA + NADH (R04739, EC 1.1.1.35). Catalysed by 3-hydroxyacyl-CoA dehydrogenase / enoyl-CoA hydratase / 3-hydroxybutyryl-CoA epimerase: Sden_1530; 3-hydroxyacyl-CoA dehydrogenase / enoyl-CoA hydratase / 3-hydroxybutyryl-CoA epimerase / enoyl-CoA isomerase: Sden_0015.
(8) 3-Oxotetradecanoyl-CoA <=> Lauroyl-CoA + Acetyl-CoA. Lauroyl-CoA + Acetyl-CoA <=> CoA + 3-Oxotetradecanoyl-CoA (R03858, EC 2.3.1.16). Catalysed by acetyl-CoA acyltransferase: Sden_0014, Sden_1529.
(9) Lauroyl-CoA <=> 2-trans-Dodecenoyl-CoA. Lauroyl-CoA + FAD <=> 2-trans-Dodecenoyl-CoA + FADH2 (R03857, EC 1.3.99.-). Catalysed by acyl-CoA dehydrogenase: Sden_1764, Sden_2115.
(10) 2-trans-Dodecenoyl-CoA <=> (S)-3-Hydroxydodecanoyl-CoA. (S)-3-Hydroxydodecanoyl-CoA <=> 2-trans-Dodecenoyl-CoA + H2O (R04170, EC 4.2.1.17). Catalysed by 3-hydroxyacyl-CoA dehydrogenase / enoyl-CoA hydratase / 3-hydroxybutyryl-CoA epimerase: Sden_1530; 3-hydroxyacyl-CoA dehydrogenase / enoyl-CoA hydratase / 3-hydroxybutyryl-CoA epimerase / enoyl-CoA isomerase: Sden_0015.
(11) (S)-3-Hydroxydodecanoyl-CoA <=> 3-Oxododecanoyl-CoA. (S)-3-Hydroxydodecanoyl-CoA + NAD+ <=> 3-Oxododecanoyl-CoA + NADH + H+ (R04741, EC 1.1.1.35). Catalysed by 3-hydroxyacyl-CoA dehydrogenase / enoyl-CoA hydratase / 3-hydroxybutyryl-CoA epimerase: Sden_1530; 3-hydroxyacyl-CoA dehydrogenase / enoyl-CoA hydratase / 3-hydroxybutyryl-CoA epimerase / enoyl-CoA isomerase: Sden_0015.
(12) 3-Oxododecanoyl-CoA <=> Decanoyl-CoA + Acetyl-CoA. Decanoyl-CoA + Acetyl-CoA <=> CoA + 3-Oxododecanoyl-CoA (R04742, EC 2.3.1.16). Catalysed by acetyl-CoA acyltransferase: Sden_0014, Sden_1529.
(13) Decanoyl-CoA <=> trans-Dec-2-enoyl-CoA. Decanoyl-CoA + FAD <=> trans-Dec-2-enoyl-CoA + FADH2 (R04754, EC 1.3.99.-). Catalysed by acyl-CoA dehydrogenase: Sden_1764, Sden_2115.
(14) trans-Dec-2-enoyl-CoA <=> (S)-Hydroxydecanoyl-CoA. (S)-Hydroxydecanoyl-CoA <=> trans-Dec-2-enoyl-CoA + H2O (R04744, EC 4.2.1.17). Catalysed by 3-hydroxyacyl-CoA dehydrogenase / enoyl-CoA hydratase / 3-hydroxybutyryl-CoA epimerase: Sden_1530; 3-hydroxyacyl-CoA dehydrogenase / enoyl-CoA hydratase / 3-hydroxybutyryl-CoA epimerase / enoyl-CoA isomerase: Sden_0015.
(15) (S)-Hydroxydecanoyl-CoA <=> 3-Oxodecanoyl-CoA. Reaction R04743. No gene is listed for this step.
(16) 3-Oxodecanoyl-CoA <=> Octanoyl-CoA + Acetyl-CoA. Octanoyl-CoA + Acetyl-CoA <=> CoA + 3-Oxodecanoyl-CoA (R03778, EC 2.3.1.16). Catalysed by acetyl-CoA acyltransferase: Sden_0014, Sden_1529.
(17) Octanoyl-CoA <=> trans-Oct-2-enoyl-CoA. Octanoyl-CoA + FAD <=> trans-Oct-2-enoyl-CoA + FADH2 (R03777, EC 1.3.99.-). Catalysed by acyl-CoA dehydrogenase: Sden_1764, Sden_2115.
(18) trans-Oct-2-enoyl-CoA <=> (S)-3-Hydroxyoctanoyl-CoA. (S)-3-Hydroxyoctanoyl-CoA <=> trans-Oct-2-enoyl-CoA + H2O (R04746, EC 4.2.1.17). Catalysed by 3-hydroxyacyl-CoA dehydrogenase / enoyl-CoA hydratase / 3-hydroxybutyryl-CoA epimerase: Sden_1530; 3-hydroxyacyl-CoA dehydrogenase / enoyl-CoA hydratase / 3-hydroxybutyryl-CoA epimerase / enoyl-CoA isomerase: Sden_0015.
(19) (S)-3-Hydroxyoctanoyl-CoA <=> 3-Oxooctanoyl-CoA. (S)-3-Hydroxyoctanoyl-CoA + NAD+ <=> 3-Oxooctanoyl-CoA + NADH + H+ (R04745, EC 1.1.1.35). Catalysed by 3-hydroxyacyl-CoA dehydrogenase / enoyl-CoA hydratase / 3-hydroxybutyryl-CoA epimerase: Sden_1530; 3-hydroxyacyl-CoA dehydrogenase / enoyl-CoA hydratase / 3-hydroxybutyryl-CoA epimerase / enoyl-CoA isomerase: Sden_0015.
(20) 3-Oxooctanoyl-CoA <=> Hexanoyl-CoA + Acetyl-CoA. Hexanoyl-CoA + Acetyl-CoA <=> CoA + 3-Oxooctanoyl-CoA (R04747, EC 2.3.1.16). Catalysed by acetyl-CoA acyltransferase: Sden_0014, Sden_1529.
(21) Hexanoyl-CoA <=> trans-Hex-2-enoyl-CoA. Hexanoyl-CoA + FAD <=> trans-Hex-2-enoyl-CoA + FADH2 (R04751, EC 1.3.99.-). Catalysed by acyl-CoA dehydrogenase: Sden_1764, Sden_2115.
(22) trans-Hex-2-enoyl-CoA <=> (S)-Hydroxyhexanoyl-CoA. (S)-Hydroxyhexanoyl-CoA <=> trans-Hex-2-enoyl-CoA + H2O (R04749, EC 4.2.1.17). Catalysed by 3-hydroxyacyl-CoA dehydrogenase / enoyl-CoA hydratase / 3-hydroxybutyryl-CoA epimerase: Sden_1530; 3-hydroxyacyl-CoA dehydrogenase / enoyl-CoA hydratase / 3-hydroxybutyryl-CoA epimerase / enoyl-CoA isomerase: Sden_0015.
(23) (S)-Hydroxyhexanoyl-CoA <=> 3-Oxohexanoyl-CoA. (S)-Hydroxyhexanoyl-CoA + NAD+ <=> 3-Oxohexanoyl-CoA + NADH + H+ (R04748, EC 1.1.1.35). Catalysed by 3-hydroxyacyl-CoA dehydrogenase / enoyl-CoA hydratase / 3-hydroxybutyryl-CoA epimerase: Sden_1530; 3-hydroxyacyl-CoA dehydrogenase / enoyl-CoA hydratase / 3-hydroxybutyryl-CoA epimerase / enoyl-CoA isomerase: Sden_0015.
(24) 3-Oxohexanoyl-CoA <=> Butanoyl-CoA + Acetyl-CoA. Acetyl-CoA + Butanoyl-CoA <=> CoA + 3-Oxohexanoyl-CoA (R01177, EC 2.3.1.16, 2.3.1.9). Catalysed by acetyl-CoA C-acetyltransferase: Sden_1943; acetyl-CoA acyltransferase: Sden_0014, Sden_1529.
(25) Butanoyl-CoA <=> Crotonoyl-CoA. Butanoyl-CoA + FAD <=> FADH2 + Crotonoyl-CoA (R01175, EC 1.3.99.-). Catalysed by acyl-CoA dehydrogenase: Sden_1764, Sden_2115.
(26) Crotonoyl-CoA <=> (S)-3-Hydroxybutanoyl-CoA. (S)-3-Hydroxybutanoyl-CoA <=> Crotonoyl-CoA + H2O (R03026, EC 4.2.1.17). Catalysed by 3-hydroxyacyl-CoA dehydrogenase / enoyl-CoA hydratase / 3-hydroxybutyryl-CoA epimerase: Sden_1530; 3-hydroxyacyl-CoA dehydrogenase / enoyl-CoA hydratase / 3-hydroxybutyryl-CoA epimerase / enoyl-CoA isomerase: Sden_0015.
(27) (S)-3-Hydroxybutanoyl-CoA <=> Acetoacetyl-CoA. (S)-3-Hydroxybutanoyl-CoA + NAD+ <=> Acetoacetyl-CoA + NADH + H+ (R01975, EC 1.1.1.35). Catalysed by 3-hydroxyacyl-CoA dehydrogenase / enoyl-CoA hydratase / 3-hydroxybutyryl-CoA epimerase: Sden_1530; 3-hydroxyacyl-CoA dehydrogenase / enoyl-CoA hydratase / 3-hydroxybutyryl-CoA epimerase / enoyl-CoA isomerase: Sden_0015.
(28) Acetoacetyl-CoA <=> Acetyl-CoA. 2 Acetyl-CoA <=> CoA + Acetoacetyl-CoA (R00238, EC 2.3.1.16, 2.3.1.9). Catalysed by acetyl-CoA C-acetyltransferase: Sden_1943; acetyl-CoA acyltransferase: Sden_0014, Sden_1529.

Reaction sequence 3
(1) Acetyl-CoA + Oxaloacetate <=> Citrate. Citrate + CoA <=> Acetyl-CoA + H2O + Oxaloacetate (R00351, EC 2.3.3.1, 2.3.3.5). Catalysed by citrate synthase: Sden_2189; 2-methylcitrate synthase: Sden_1665.
(2) Citrate <=> Isocitrate. Citrate <=> cis-Aconitate + H2O (R01325, EC 4.2.1.3). Catalysed by aconitate hydratase 2 / 2-methylisocitrate dehydratase: Sden_3377. Then: Isocitrate <=> cis-Aconitate + H2O (R01900, EC 4.2.1.3). Catalysed by aconitate hydratase 2 / 2-methylisocitrate dehydratase: Sden_3377. Alternatively: Citrate <=> Isocitrate (R01324, EC 4.2.1.3). Catalysed by aconitate hydratase 2 / 2-methylisocitrate dehydratase: Sden_3377.
(3) Isocitrate <=> 2-Oxoglutarate. Isocitrate + NADP+ <=> Oxalosuccinate + NADPH + H+ (R01899, EC 1.1.1.42). Catalysed by isocitrate dehydrogenase: Sden_1831. Then: Oxalosuccinate <=> 2-Oxoglutarate + CO2 (R00268, EC 1.1.1.42). Catalysed by isocitrate dehydrogenase: Sden_1831. Alternatively: Isocitrate + NADP+ <=> 2-Oxoglutarate + CO2 + NADPH + H+ (R00267, EC 1.1.1.42). Catalysed by isocitrate dehydrogenase: Sden_1831. Alternatively: Isocitrate + NAD+ <=> 2-Oxoglutarate + CO2 + NADH + H+ (R00709, EC 1.1.1.41). Catalysed by isocitrate dehydrogenase (NAD+): Sden_2561.
(4) 2-Oxoglutarate + Enzyme N6-(lipoyl)lysine => [Dihydrolipoyllysine-residue succinyltransferase] S-succinyldihydrolipoyllysine. 2-Oxoglutarate + Thiamin diphosphate <=> 3-Carboxy-1-hydroxypropyl-ThPP + CO2 (R00621, EC 1.2.4.2). Catalysed by 2-oxoglutarate dehydrogenase E1 component: Sden_2183. Then: 3-Carboxy-1-hydroxypropyl-ThPP + Enzyme N6-(lipoyl)lysine <=> [Dihydrolipoyllysine-residue succinyltransferase] S-succinyldihydrolipoyllysine + Thiamin diphosphate (R03316, EC 1.2.4.2). Catalysed by 2-oxoglutarate dehydrogenase E1 component: Sden_2183. Alternatively: 2-Oxoglutarate + Enzyme N6-(lipoyl)lysine <=> [Dihydrolipoyllysine-residue succinyltransferase] S-succinyldihydrolipoyllysine + CO2 (R01700, EC 1.2.4.2). Catalysed by 2-oxoglutarate dehydrogenase E1 component: Sden_2183.
(5) [Dihydrolipoyllysine-residue succinyltransferase] S-succinyldihydrolipoyllysine => Succinyl-CoA + Enzyme N6-(dihydrolipoyl)lysine. Succinyl-CoA + Enzyme N6-(dihydrolipoyl)lysine <=> CoA + [Dihydrolipoyllysine-residue succinyltransferase] S-succinyldihydrolipoyllysine (R02570, EC 2.3.1.61). Catalysed by 2-oxoglutarate dehydrogenase E2 component (dihydrolipoamide succinyltransferase): Sden_2182.
(6) Enzyme N6-(dihydrolipoyl)lysine <=> Enzyme N6-(lipoyl)lysine. Enzyme N6-(dihydrolipoyl)lysine + NAD+ <=> Enzyme N6-(lipoyl)lysine + NADH + H+ (R07618, EC 1.8.1.4). Catalysed by dihydrolipoyl dehydrogenase: Sden_3381.
(7) Succinyl-CoA <=> Succinate. ATP + Succinate + CoA <=> ADP + Orthophosphate + Succinyl-CoA (R00405, EC 6.2.1.5). Catalysed by succinyl-CoA synthetase alpha subunit: Sden_2180; succinyl-CoA synthetase beta subunit: Sden_2181.
(8) Succinate <=> Fumarate. Quinone + Succinate <=> Hydroquinone + Fumarate (R02164, EC 1.3.5.1). Catalysed by succinate dehydrogenase flavoprotein subunit: Sden_2185; succinate dehydrogenase iron-sulfur subunit: Sden_2184; succinate dehydrogenase cytochrome b subunit: Sden_2187; succinate dehydrogenase membrane anchor subunit: Sden_2186.
(9) Fumarate <=> (S)-Malate. (S)-Malate <=> Fumarate + H2O (R01082, EC 4.2.1.2). Catalysed by fumarate hydratase, class I: Sden_1912; fumarate hydratase, class II: Sden_1650.
(10) (S)-Malate <=> Oxaloacetate. (S)-Malate + NAD+ <=> Oxaloacetate + NADH + H+ (R00342, EC 1.1.1.37). Catalysed by malate dehydrogenase: Sden_0826.

Reaction sequence 4 (genes listed for only part of it)
(1) GTP <=> Formamidopyrimidine nucleoside triphosphate. GTP + H2O <=> Formamidopyrimidine nucleoside triphosphate (R00428, EC 3.5.4.16). Catalysed by GTP cyclohydrolase IA: Sden_0321.
(2) Formamidopyrimidine nucleoside triphosphate <=> 2,5-Diaminopyrimidine nucleoside triphosphate. Formamidopyrimidine nucleoside triphosphate + H2O <=> 2,5-Diaminopyrimidine nucleoside triphosphate + Formate (R05046, EC 3.5.4.16). Catalysed by GTP cyclohydrolase IA: Sden_0321.
(3) 2,5-Diaminopyrimidine nucleoside triphosphate <=> 2,5-Diamino-6-(5'-triphosphoryl-3',4'-trihydroxy-2'-oxopentyl)-amino-4-oxopyrimidine (R05048, EC 3.5.4.16). Catalysed by GTP cyclohydrolase IA: Sden_0321.
(4) 2,5-Diamino-6-(5'-triphosphoryl-3',4'-trihydroxy-2'-oxopentyl)-amino-4-oxopyrimidine <=> 7,8-Dihydroneopterin 3'-triphosphate. 7,8-Dihydroneopterin 3'-triphosphate + H2O <=> 2,5-Diamino-6-(5'-triphosphoryl-3',4'-trihydroxy-2'-oxopentyl)-amino-4-oxopyrimidine (R04639, EC 3.5.4.16). Catalysed by GTP cyclohydrolase IA: Sden_0321.
(5) 7,8-Dihydroneopterin 3'-triphosphate <=> Dihydroneopterin phosphate. Reaction R04638. No gene is listed for this step.
(6) Dihydroneopterin phosphate <=> 7,8-Dihydroneopterin. Reaction R04621. No gene is listed for this step.
Alternative to steps 5-6: 7,8-Dihydroneopterin 3'-triphosphate <=> 7,8-Dihydroneopterin. 7,8-Dihydroneopterin 3'-triphosphate + 3 H2O <=> 7,8-Dihydroneopterin + 3 Orthophosphate (R04620, EC 3.1.3.1). Catalysed by alkaline phosphatase: Sden_2371, Sden_2976; alkaline phosphatase D: Sden_3287.
(7) 7,8-Dihydroneopterin <=> 6-(Hydroxymethyl)-7,8-dihydropterin. 7,8-Dihydroneopterin <=> Glycolaldehyde + 6-(Hydroxymethyl)-7,8-dihydropterin (R03504, EC 4.1.2.25). Catalysed by 7,8-dihydroneopterin aldolase/epimerase/oxygenase: Sden_2828.
(8) 6-(Hydroxymethyl)-7,8-dihydropterin <=> 6-Hydroxymethyl-7,8-dihydropterin diphosphate. ATP + 6-(Hydroxymethyl)-7,8-dihydropterin <=> AMP + 6-Hydroxymethyl-7,8-dihydropterin diphosphate (R03503, EC 2.7.6.3). Catalysed by 2-amino-4-hydroxy-6-hydroxymethyldihydropteridine diphosphokinase: Sden_2827, Sden_3173.
(9) From the product of step 7: 6-(Hydroxymethyl)-7,8-dihydropterin <=> Dihydropteroate. 6-(Hydroxymethyl)-7,8-dihydropterin + 4-Aminobenzoate <=> Dihydropteroate + H2O (R03066, EC 2.5.1.15). Catalysed by dihydropteroate synthase: Sden_1001.
(10) From the product of step 8: 6-Hydroxymethyl-7,8-dihydropterin diphosphate <=> Dihydropteroate. 6-Hydroxymethyl-7,8-dihydropterin diphosphate + 4-Aminobenzoate <=> Diphosphate + Dihydropteroate (R03067, EC 2.5.1.15). Catalysed by dihydropteroate synthase: Sden_1001.
(11) Dihydropteroate <=> Dihydrofolate. ATP + Dihydropteroate + L-Glutamate <=> ADP + Orthophosphate + Dihydrofolate (R02237, EC 6.3.2.12, 6.3.2.17). Catalysed by dihydrofolate synthase / folylpolyglutamate synthase: Sden_1487.
(12) Dihydrofolate <=> Tetrahydrofolate. Tetrahydrofolate + NAD+ <=> Dihydrofolate + NADH + H+ (R00936, EC 1.5.1.3). Catalysed by dihydrofolate reductase: Sden_2922; dihydromonapterin reductase / dihydrofolate reductase: Sden_0827. Alternatively: Tetrahydrofolate + NADP+ <=> Dihydrofolate + NADPH + H+ (R00939, EC 1.5.1.3). Catalysed by dihydrofolate reductase: Sden_2922; dihydromonapterin reductase / dihydrofolate reductase: Sden_0827.

Reaction sequence 5
(1) beta-D-Glucose 6-phosphate <=> D-Glucono-1,5-lactone 6-phosphate. beta-D-Glucose 6-phosphate + NADP+ <=> D-Glucono-1,5-lactone 6-phosphate + NADPH + H+ (R02736, EC 1.1.1.363, 1.1.1.49). Catalysed by glucose-6-phosphate 1-dehydrogenase: Sden_2079. Alternatively: beta-D-Glucose 6-phosphate + NAD+ <=> D-Glucono-1,5-lactone 6-phosphate + NADH + H+ (R10907, EC 1.1.1.363). Catalysed by glucose-6-phosphate 1-dehydrogenase: Sden_2079.
(2) D-Glucono-1,5-lactone 6-phosphate <=> 6-Phospho-D-gluconate. D-Glucono-1,5-lactone 6-phosphate + H2O <=> 6-Phospho-D-gluconate (R02035, EC 3.1.1.31). Catalysed by 6-phosphogluconolactonase: Sden_2078.
(3) 6-Phospho-D-gluconate <=> D-Ribulose 5-phosphate. 6-Phospho-D-gluconate + NADP+ <=> D-Ribulose 5-phosphate + CO2 + NADPH + H+ (R01528, EC 1.1.1.44). Catalysed by 6-phosphogluconate dehydrogenase: Sden_1935. Alternatively: 6-Phospho-D-gluconate + NAD+ <=> D-Ribulose 5-phosphate + CO2 + NADH + H+ (R10221, EC 1.1.1.343). Catalysed by 6-phosphogluconate dehydrogenase: Sden_1935.
(4) D-Ribulose 5-phosphate <=> D-Xylulose 5-phosphate (R01529, EC 5.1.3.1). Catalysed by ribulose-phosphate 3-epimerase: Sden_0267.
(5) From the product of step 3: D-Ribulose 5-phosphate <=> D-Ribose 5-phosphate. D-Ribose 5-phosphate <=> D-Ribulose 5-phosphate (R01056, EC 5.3.1.6). Catalysed by ribose 5-phosphate isomerase A: Sden_1092.
(6) D-Ribose 5-phosphate + D-Xylulose 5-phosphate <=> Sedoheptulose 7-phosphate + D-Glyceraldehyde 3-phosphate. Sedoheptulose 7-phosphate + D-Glyceraldehyde 3-phosphate <=> D-Ribose 5-phosphate + D-Xylulose 5-phosphate (R01641, EC 2.2.1.1). Catalysed by transketolase: Sden_1083.
(7) Sedoheptulose 7-phosphate + D-Glyceraldehyde 3-phosphate <=> D-Erythrose 4-phosphate + D-Fructose 6-phosphate (R08575, EC 2.2.1.2). Catalysed by transaldolase: Sden_2734.
(8) D-Erythrose 4-phosphate + D-Xylulose 5-phosphate <=> D-Fructose 6-phosphate + D-Glyceraldehyde 3-phosphate. D-Fructose 6-phosphate + D-Glyceraldehyde 3-phosphate <=> D-Erythrose 4-phosphate + D-Xylulose 5-phosphate (R01067, EC 2.2.1.1). Catalysed by transketolase: Sden_1083.
(9) D-Fructose 6-phosphate <=> alpha-D-Glucose 6-phosphate. alpha-D-Glucose 6-phosphate <=> D-Fructose 6-phosphate (R13199, EC 5.3.1.9). Catalysed by glucose-6-phosphate isomerase: Sden_2735.
(10) alpha-D-Glucose 6-phosphate <=> beta-D-Glucose 6-phosphate (R02739, EC 5.1.3.15, 5.3.1.9). Catalysed by glucose-6-phosphate 1-epimerase: Sden_2109; glucose-6-phosphate isomerase: Sden_2735.

Reaction sequence 6
(1) Pyruvate <=> (S)-2-Acetolactate. (S)-2-Acetolactate + CO2 <=> 2 Pyruvate (R00226, EC 2.2.1.6). Catalysed by acetolactate synthase I/II/III large subunit: Sden_2122, Sden_3414; acetolactate synthase I/III small subunit: Sden_2123; acetolactate synthase II small subunit: Sden_3413.
(2) (S)-2-Acetolactate <=> 3-Hydroxy-3-methyl-2-oxobutanoic acid (R05071, EC 1.1.1.86). Catalysed by ketol-acid reductoisomerase: Sden_3415.
(3) 3-Hydroxy-3-methyl-2-oxobutanoic acid => (R)-2,3-Dihydroxy-3-methylbutanoate. (R)-2,3-Dihydroxy-3-methylbutanoate + NADP+ <=> 3-Hydroxy-3-methyl-2-oxobutanoic acid + NADPH + H+ (R04440, EC 1.1.1.86). Catalysed by ketol-acid reductoisomerase: Sden_3415.
Alternative to steps 2-3: (S)-2-Acetolactate => (R)-2,3-Dihydroxy-3-methylbutanoate. (R)-2,3-Dihydroxy-3-methylbutanoate + NADP+ <=> (S)-2-Acetolactate + NADPH + H+ (R04439, EC 1.1.1.86). Catalysed by ketol-acid reductoisomerase: Sden_3415.
(4) (R)-2,3-Dihydroxy-3-methylbutanoate <=> 3-Methyl-2-oxobutanoic acid. (R)-2,3-Dihydroxy-3-methylbutanoate <=> 3-Methyl-2-oxobutanoic acid + H2O (R04441, EC 4.2.1.9). Catalysed by dihydroxy-acid dehydratase: Sden_3412.
(5) 3-Methyl-2-oxobutanoic acid <=> L-Valine. L-Valine + 2-Oxoglutarate <=> 3-Methyl-2-oxobutanoic acid + L-Glutamate (R01214, EC 2.6.1.42). Catalysed by branched-chain amino acid aminotransferase: Sden_0289.
(6) New starting compound: 2-Oxobutanoate <=> (S)-2-Aceto-2-hydroxybutanoate. Pyruvate + 2-Oxobutanoate <=> (S)-2-Aceto-2-hydroxybutanoate + CO2 (R08648, EC 2.2.1.6). Catalysed by acetolactate synthase I/II/III large subunit: Sden_2122, Sden_3414; acetolactate synthase I/III small subunit: Sden_2123; acetolactate synthase II small subunit: Sden_3413.
(7) (S)-2-Aceto-2-hydroxybutanoate <=> (R)-3-Hydroxy-3-methyl-2-oxopentanoate (R05069, EC 1.1.1.86). Catalysed by ketol-acid reductoisomerase: Sden_3415.
(8) (R)-3-Hydroxy-3-methyl-2-oxopentanoate => (R)-2,3-Dihydroxy-3-methylpentanoate. (R)-2,3-Dihydroxy-3-methylpentanoate + NADP+ <=> (R)-3-Hydroxy-3-methyl-2-oxopentanoate + NADPH + H+ (R05068, EC 1.1.1.86). Catalysed by ketol-acid reductoisomerase: Sden_3415.
(9) (R)-2,3-Dihydroxy-3-methylpentanoate <=> (S)-3-Methyl-2-oxopentanoic acid. (R)-2,3-Dihydroxy-3-methylpentanoate <=> (S)-3-Methyl-2-oxopentanoic acid + H2O (R05070, EC 4.2.1.9). Catalysed by dihydroxy-acid dehydratase: Sden_3412.
(10) (S)-3-Methyl-2-oxopentanoic acid <=> L-Isoleucine. L-Isoleucine + 2-Oxoglutarate <=> (S)-3-Methyl-2-oxopentanoic acid + L-Glutamate (R02199, EC 2.6.1.42). Catalysed by branched-chain amino acid aminotransferase: Sden_0289.

Reaction sequence 7
(1) 5-Phospho-alpha-D-ribose 1-diphosphate + L-Glutamine <=> 5-Phosphoribosylamine. 5-Phosphoribosylamine + Diphosphate + L-Glutamate <=> L-Glutamine + 5-Phospho-alpha-D-ribose 1-diphosphate + H2O (R01072, EC 2.4.2.14). Catalysed by amidophosphoribosyltransferase: Sden_1490.
(2) 5-Phosphoribosylamine <=> 5'-Phosphoribosylglycinamide. ATP + 5-Phosphoribosylamine + Glycine <=> ADP + Orthophosphate + 5'-Phosphoribosylglycinamide (R04144, EC 6.3.4.13). Catalysed by phosphoribosylamine---glycine ligase: Sden_3406.
(3) 5'-Phosphoribosylglycinamide <=> 5'-Phosphoribosyl-N-formylglycinamide. 10-Formyltetrahydrofolate + 5'-Phosphoribosylglycinamide <=> Tetrahydrofolate + 5'-Phosphoribosyl-N-formylglycinamide (R04325, EC 2.1.2.2). Catalysed by phosphoribosylglycinamide formyltransferase 1: Sden_2095.
(4) 5'-Phosphoribosyl-N-formylglycinamide <=> 2-(Formamido)-N1-(5'-phosphoribosyl)acetamidine. ATP + 5'-Phosphoribosyl-N-formylglycinamide + L-Glutamine + H2O <=> ADP + Orthophosphate + 2-(Formamido)-N1-(5'-phosphoribosyl)acetamidine + L-Glutamate (R04463, EC 6.3.5.3). Catalysed by phosphoribosylformylglycinamidine synthase: Sden_1273.
(5) 2-(Formamido)-N1-(5'-phosphoribosyl)acetamidine <=> Aminoimidazole ribotide. ATP + 2-(Formamido)-N1-(5'-phosphoribosyl)acetamidine <=> ADP + Orthophosphate + Aminoimidazole ribotide (R04208, EC 6.3.3.1). Catalysed by phosphoribosylformylglycinamidine cyclo-ligase: Sden_2094.
(6) Aminoimidazole ribotide <=> 5-Carboxyamino-1-(5-phospho-D-ribosyl)imidazole. ATP + Aminoimidazole ribotide + HCO3- <=> ADP + Orthophosphate + 5-Carboxyamino-1-(5-phospho-D-ribosyl)imidazole (R07404, EC 6.3.4.18). Catalysed by 5-(carboxyamino)imidazole ribonucleotide synthase: Sden_1223.
(7) 5-Carboxyamino-1-(5-phospho-D-ribosyl)imidazole <=> 1-(5-Phospho-D-ribosyl)-5-amino-4-imidazolecarboxylate (R07405, EC 5.4.99.18). Catalysed by 5-(carboxyamino)imidazole ribonucleotide mutase: Sden_1224.
(8) 1-(5-Phospho-D-ribosyl)-5-amino-4-imidazolecarboxylate <=> 1-(5'-Phosphoribosyl)-5-amino-4-(N-succinocarboxamide)-imidazole. ATP + 1-(5-Phospho-D-ribosyl)-5-amino-4-imidazolecarboxylate + L-Aspartate <=> ADP + Orthophosphate + 1-(5'-Phosphoribosyl)-5-amino-4-(N-succinocarboxamide)-imidazole (R04591, EC 6.3.2.6). Catalysed by phosphoribosylaminoimidazole-succinocarboxamide synthase: Sden_3063.
(9) 1-(5'-Phosphoribosyl)-5-amino-4-(N-succinocarboxamide)-imidazole <=> 1-(5'-Phosphoribosyl)-5-amino-4-imidazolecarboxamide. 1-(5'-Phosphoribosyl)-5-amino-4-(N-succinocarboxamide)-imidazole <=> Fumarate + 1-(5'-Phosphoribosyl)-5-amino-4-imidazolecarboxamide (R04559, EC 4.3.2.2). Catalysed by adenylosuccinate lyase: Sden_1826.
(10) 1-(5'-Phosphoribosyl)-5-amino-4-imidazolecarboxamide <=> 1-(5'-Phosphoribosyl)-5-formamido-4-imidazolecarboxamide. 10-Formyltetrahydrofolate + 1-(5'-Phosphoribosyl)-5-amino-4-imidazolecarboxamide <=> Tetrahydrofolate + 1-(5'-Phosphoribosyl)-5-formamido-4-imidazolecarboxamide (R04560, EC 2.1.2.3). Catalysed by phosphoribosylaminoimidazolecarboxamide formyltransferase / IMP cyclohydrolase: Sden_3407.
(11) 1-(5'-Phosphoribosyl)-5-formamido-4-imidazolecarboxamide <=> IMP. IMP + H2O <=> 1-(5'-Phosphoribosyl)-5-formamido-4-imidazolecarboxamide (R01127, EC 3.5.4.10). Catalysed by phosphoribosylaminoimidazolecarboxamide formyltransferase / IMP cyclohydrolase: Sden_3407.

The pathway described above: Metabolic pathways - Shewanella denitrificans
KEGG pathway sdn01100
Class: Pathway map
